Lactobacillus paracasei subsp. paracasei Lpp229 (Tjmoutinho/Lactobacillus): Glycine, serine and threonine metabolism
Organism: Lacticaseibacillus paracasei subsp. paracasei Lpp229
20 reactions and 23 genes.
The model file names no subsystems; reactions are grouped by the subsystem or pathway that their identifiers have in BiGG, VMH, KEGG or MetaCyc, so a group may be only a fragment of its pathway.

1. ATP:L-aspartate 4-phosphotransferase (rxn00337_c), EC 2.7.2.4
   ATP + L-Aspartate <-> ADP + 4-Phospho-L-aspartate  (cytosol)
   Genes: 1256197_._3_._peg_._3043

2. L-Aspartate-4-semialdehyde:NADP+ oxidoreductase (phosphorylating) (rxn01643_c), EC 1.2.1.11
   NADPH + H+ + 4-Phospho-L-aspartate -> NADP + Phosphate + L-Aspartate4-semialdehyde  (cytosol)
   Genes: 1256197_._3_._peg_._3045 or 1256197_._3_._peg_._3045

3. L-Homoserine:NAD+ oxidoreductase (rxn01301_c), EC 1.1.1.3
   NAD + L-Homoserine <-> NADH + H+ + L-Aspartate4-semialdehyde  (cytosol)
   Genes: 1256197_._3_._peg_._1246 or 1256197_._3_._peg_._1246

4. L-Homoserine:NADP+ oxidoreductase (rxn01302_c), EC 1.1.1.3
   NADP + L-Homoserine <-> NADPH + H+ + L-Aspartate4-semialdehyde  (cytosol)
   Genes: 1256197_._3_._peg_._1246 or 1256197_._3_._peg_._1246

5. ATP:(R)-glycerate 3-phosphotransferase (rxn01102_c), EC 2.7.1.31
   ATP + Glycerate <-> ADP + H+ + 3-Phosphoglycerate  (cytosol)
   Genes: 1256197_._3_._peg_._2777

6. 3-Phospho-D-glycerate:NAD+ 2-oxidoreductase (rxn01101_c), EC 1.1.1.95
   NAD + 3-Phosphoglycerate <-> NADH + H+ + 3-Phosphonooxypyruvate  (cytosol)
   Genes: 1256197_._3_._peg_._1256 or 1256197_._3_._peg_._2411 or 1256197_._3_._peg_._2999

7. D-Glycerate:NADP+ 2-oxidoreductase (rxn01013_c), EC 1.1.1.79, 1.1.1.81
   NADP + Glycerate <-> NADPH + H+ + Hydroxypyruvate  (cytosol)
   Genes: 1256197_._3_._peg_._2229 or 1256197_._3_._peg_._2229

8. D-Glycerate:NAD+ 2-oxidoreductase (rxn01011_c), EC 1.1.1.26, 1.1.1.29, 1.1.1.81
   NAD + Glycerate <-> NADH + H+ + Hydroxypyruvate  (cytosol)
   Genes: 1256197_._3_._peg_._2229 or 1256197_._3_._peg_._2229 or 1256197_._3_._peg_._2229

9. ATP:L-homoserine O-phosphotransferase (rxn01300_c), EC 2.7.1.39
   ATP + L-Homoserine <-> ADP + H+ + O-Phospho-L-homoserine  (cytosol)
   Genes: 1256197_._3_._peg_._1248

10. O-phospho-L-homoserine phosphate-lyase (adding water;L-threonine-forming) (rxn01069_c), EC 4.2.3.1, 4.2.99.2
   H2O + O-Phospho-L-homoserine -> Phosphate + L-Threonine  (cytosol)
   Genes: 1256197_._3_._peg_._1247

11. L-threonine ammonia-lyase (2-oxobutanoate-forming) (rxn00737_c), EC 4.3.1.19
   L-Threonine -> NH3 + 2-Oxobutyrate  (cytosol)
   Genes: 1256197_._3_._peg_._2294 or 1256197_._3_._peg_._2295

12. L-Arginine:glycine amidinotransferase (rxn00404_c), EC 2.1.4.1
   Glycine + L-Arginine <-> Ornithine + Glycocyamine  (cytosol)
   Genes: 1256197_._3_._peg_._2655

13. rxn12191 (rxn12191_c), EC 1.1.1.-, 1.1.1.1
   NADP + Choline <-> NADPH + H+ + Betaine aldehyde  (cytosol)
   Genes: 1256197_._3_._peg_._1461 or 1256197_._3_._peg_._2394

14. choline dehydrogenase (rxn10770_c), EC 1.1.1.1
   NAD + Choline <-> NADH + H+ + Betaine aldehyde  (cytosol)
   Genes: 1256197_._3_._peg_._1461 or 1256197_._3_._peg_._2394

15. L-cystathionine cysteine-lyase (deaminating; 2-oxobutanoate-forming) (rxn00742_c), EC 4.4.1.1
   H2O + Cystathionine -> NH3 + L-Cysteine + 2-Oxobutyrate  (cytosol)
   Genes: 1256197_._3_._peg_._1971

16. L-serine ammonia-lyase (rxn00165_c), EC 4.2.1.13, 4.3.1.17, 4.3.1.19
   L-Serine -> NH3 + Pyruvate  (cytosol)
   Genes: 1256197_._3_._peg_._1384 and 1256197_._3_._peg_._1385

17. dihydrolipoylprotein:NAD+ oxidoreductase (rxn06493_c), EC 1.8.1.4
   NAD + Dihydrolipolprotein <-> NADH + H+ + Lipoylprotein  (cytosol)
   Genes: 1256197_._3_._peg_._2745 or 1256197_._3_._peg_._2745

18. 5,10-Methylenetetrahydrofolate:glycine hydroxymethyltransferase (rxn00692_c), EC 2.1.2.1
   H2O + Glycine + 5-10-Methylenetetrahydrofolate <-> L-Serine + Tetrahydrofolate  (cytosol)
   Genes: 1256197_._3_._peg_._2436

19. L-serine hydro-lyase [adding 1-C-(indol-3-yl)glycerol 3-phosphate; L-tryptophan and glyceraldehyde-3-phosphate-forming] (rxn01964_c), EC 4.2.1.20
   L-Serine + Indoleglycerol phosphate -> H2O + L-Tryptophan + Glyceraldehyde3-phosphate  (cytosol)
   Genes: 1256197_._3_._peg_._66 and 1256197_._3_._peg_._67

20. S-aminomethyldihydrolipoylprotein:(6S)-tetrahydrofolate aminomethyltransferase (ammonia-forming) (rxn06600_c), EC 2.1.2.10
   Tetrahydrofolate + S-Aminomethyldihydrolipoylprotein -> NH3 + 5-10-Methylenetetrahydrofolate + Dihydrolipolprotein  (cytosol)
   Genes: 1256197_._3_._peg_._2745 or 1256197_._3_._peg_._529